Cardiolipin Biosynthesis CL(a-13:0/18:2(9Z,11Z)/i-13:0/i-20:0) (SMP0043461, PW044365)

Organism: Homo sapiens
Category: Disease

Description
Cardiolipin (CL) is an important component of the inner mitochondrial membrane where it constitutes about 20% of the total lipid composition. It is essential for the optimal function of numerous enzymes that are involved in mitochondrial energy metabolism. (Wikipedia) Cardiolipin biosynthesis occurs mainly in the mitochondria, but there also exists an alternative synthesis route for CDP-diacylglycerol that takes place in the endoplasmic reticulum. This second route may supplement this pathway. All membrane-localized enzymes are coloured dark green in the image. First, dihydroxyacetone phosphate (or glycerone phosphate) from glycolysis is used by the cytosolic enzyme glycerol-3-phosphate dehydrogenase [NAD(+)] to synthesize sn-glycerol 3-phosphate. Second, the mitochondrial outer membrane enzyme glycerol-3-phosphate acyltransferase esterifies an acyl-group to the sn-1 position of sn-glycerol 3-phosphate to form 1-acyl-sn-glycerol 3-phosphate (lysophosphatidic acid or LPA). Third, the enzyme 1-acyl-sn-glycerol-3-phosphate acyltransferase converts LPA into phosphatidic acid (PA or 1,2-diacyl-sn-glycerol 3-phosphate) by esterifying an acyl-group to the sn-2 position of the glycerol backbone. PA is then transferred to the inner mitochondrial membrane to continue cardiolipin synthesis. Fourth, magnesium-dependent phosphatidate cytidylyltransferase catalyzes the conversion of PA into CDP-diacylglycerol. Fifth, CDP-diacylglycerol--glycerol-3-phosphate 3-phosphatidyltransferase synthesizes phosphatidylglycerophosphate (PGP). Sixth, phosphatidylglycerophosphatase and protein-tyrosine phosphatase dephosphorylates PGP to form phosphatidylglycerol (PG). Last, cardiolipin synthase catalyzes the synthesis of cardiolipin by transferring a phosphatidyl group from a second CDP-diacylglycerol to PG. It requires a divalent metal cation cofactor. Newly synthesized cardiolipins undergo remodeling, a process carried out by the enzyme tafazzin. A mutated tafazzin gene disrupts this post-synthetic remodeling and causes Barth syndrome (BTHS), an X-linked human disease (PMID: 16973164). BTHS patients seem to lack acyl specificity and consequently, many potential cardiolipin species can exist (PMID: 16226238).

Proteins
Phosphatidate cytidylyltransferase 2 (CDS2, O95674); Cardiolipin synthase (CRLS1, Q9UJA2); CDP-diacylglycerol--glycerol-3-phosphate 3-phosphatidyltransferase, mitochondrial (PGS1, Q32NB8); Glycerol-3-phosphate acyltransferase 1, mitochondrial (GPAM, Q9HCL2); Glycerol-3-phosphate dehydrogenase [NAD(+)], cytoplasmic (GPD1, P21695); Phosphatidylglycerophosphatase and protein-tyrosine phosphatase 1 (PTPMT1, Q8WUK0); 1-acyl-sn-glycerol-3-phosphate acyltransferase epsilon (AGPAT5, Q9NUQ2)

Metabolites
(9Z,11Z)-Octadecadienoyl-CoA; Anteisotridecanoyl-CoA; CDP-DG(a-13:0/18:2(9Z,11Z)); CDP-DG(i-13:0/i-20:0); CL(a-13:0/18:2(9Z,11Z)/i-13:0/i-20:0); Coenzyme A; Cytidine monophosphate; Cytidine triphosphate; Dihydroxyacetone phosphate; Glycerol 3-phosphate; Hydrogen Ion; LPA(a-13:0/0:0); NAD; NADH; PA(a-13:0/18:2(9Z,11Z)); PG(a-13:0/18:2(9Z,11Z)); PGP(a-13:0/18:2(9Z,11Z)); Phosphate; Pyrophosphate; Water

Steps
1. NADH + Dihydroxyacetone phosphate + Hydrogen Ion => NAD + Glycerol 3-phosphate; catalysed by Glycerol-3-phosphate dehydrogenase [NAD(+)], cytoplasmic (GPD1)
2. Anteisotridecanoyl-CoA + Glycerol 3-phosphate => Coenzyme A + LPA(a-13:0/0:0); catalysed by Glycerol-3-phosphate acyltransferase 1, mitochondrial (GPAM)
3. LPA(a-13:0/0:0) + (9Z,11Z)-Octadecadienoyl-CoA => Coenzyme A + PA(a-13:0/18:2(9Z,11Z)); catalysed by 1-acyl-sn-glycerol-3-phosphate acyltransferase epsilon (AGPAT5)
4. Cytidine triphosphate + PA(a-13:0/18:2(9Z,11Z)) => CDP-DG(a-13:0/18:2(9Z,11Z)) + Pyrophosphate; catalysed by Phosphatidate cytidylyltransferase 2 (CDS2); EC 2.7.7.41
5. CDP-DG(a-13:0/18:2(9Z,11Z)) + Glycerol 3-phosphate => Cytidine monophosphate + PGP(a-13:0/18:2(9Z,11Z)); catalysed by CDP-diacylglycerol--glycerol-3-phosphate 3-phosphatidyltransferase, mitochondrial (PGS1); EC 2.7.8.5
6. Water + PGP(a-13:0/18:2(9Z,11Z)) => PG(a-13:0/18:2(9Z,11Z)) + Phosphate; catalysed by Phosphatidylglycerophosphatase and protein-tyrosine phosphatase 1 (PTPMT1)
7. PG(a-13:0/18:2(9Z,11Z)) + CDP-DG(i-13:0/i-20:0) => Cytidine monophosphate + CL(a-13:0/18:2(9Z,11Z)/i-13:0/i-20:0); catalysed by Cardiolipin synthase (CRLS1)

Linked pathways
Glycolysis via Dihydroxyacetone phosphate

References
PMID 16678169, PMID 21173190, PMID 22409430, PMID 18238778, PMID 16460752, PMID 24549054, PMID 7772607, PMID 14702039, PMID 17974005